Murein Biosynthesis in an organism or community that the file does not name
Subsystem of GCF_964252155.1 (pascalaldo/bigg_models_data), a genome-scale metabolic model of an organism or community that the file does not name. It holds 11 reactions and 6 genes.
The model file names no subsystems; reactions are grouped by the subsystem or pathway that their identifiers have in BiGG, VMH, KEGG or MetaCyc, so a group may be only a fragment of its pathway.

1. N-Acetylneuraminate pyruvate-lyase, EC 2.5.1.56
   N-Acetyl-D-mannosamine + H2O + Phosphoenolpyruvate ⇌ N-Acetylneuraminate + Phosphate  (cytosol)

2. Murein D,D-carboxypeptidase (murein5p3p) (periplasm), EC 3.4.16.4
   H2O + Two linked disacharide pentapeptide and tripeptide murein units (uncrosslinked, middle of chain) → D-Alanine + Two linked disacharide tetrapeptide and tripeptide murein units (uncrosslinked, middle of chain)  (periplasm)
   Genes: CLOINNGCF_964252155_15540

3. Murein polymerizing transglycosylase
   2 Undecaprenyl-diphospho-N-acetylmuramoyl-(N-acetylglucosamine)-L-ala-D-glu-meso-2,6-diaminopimeloyl-D-ala-D-ala [cytosol] → 2 H+ [cytosol] + Two linked disacharide pentapeptide murein units (uncrosslinked, middle of chain) [periplasm] + 2 Undecaprenyl diphosphate [cytosol]
   Genes: CLOINNGCF_964252155_00290 or CLOINNGCF_964252155_06535 or CLOINNGCF_964252155_11720 or CLOINNGCF_964252155_18745 or CLOINNGCF_964252155_19340 or (CLOINNGCF_964252155_00290 and CLOINNGCF_964252155_18745) or (CLOINNGCF_964252155_06535 and CLOINNGCF_964252155_11720) or (CLOINNGCF_964252155_11720 and CLOINNGCF_964252155_18745)

4. Murein crosslinking transpeptidase 1A:(A2pm->D-ala) (periplasm)
   Two linked disacharide pentapeptide murein units (uncrosslinked, middle of chain) → D-Alanine + Two disacharide linked murein units, pentapeptide crosslinked tetrapeptide (A2pm->D-ala) (middle of chain)  (periplasm)
   Genes: CLOINNGCF_964252155_06535 or CLOINNGCF_964252155_18745

5. Murein D,D-carboxypeptidase (murein5px4p) (periplasm), EC 3.4.16.4
   H2O + Two disacharide linked murein units, pentapeptide crosslinked tetrapeptide (A2pm->D-ala) (middle of chain) → D-Alanine + Two disacharide linked murein units, tetrapeptide corsslinked tetrapeptide (A2pm->D-ala) (middle of chain)  (periplasm)
   Genes: CLOINNGCF_964252155_15540

6. Murein crosslinking transpeptidase 1B:(A2pm->A2pm) (periplasm)
   Two linked disacharide pentapeptide murein units (uncrosslinked, middle of chain) → D-Alanyl-D-alanine + Two disacharide linked murein units, pentapeptide corsslinked tripeptide (A2pm->A2pm) (middle of chain)  (periplasm)
   Genes: CLOINNGCF_964252155_06535 or CLOINNGCF_964252155_18745

7. Murein D,D-carboxypeptidase (murein5p5p) (periplasm), EC 3.4.16.4
   H2O + Two linked disacharide pentapeptide murein units (uncrosslinked, middle of chain) → D-Alanine + Two linked disacharide pentapeptide and tetrapeptide murein units (uncrosslinked, middle of chain)  (periplasm)
   Genes: CLOINNGCF_964252155_15540

8. Murein D,D-carboxypeptidase (murein5p4p) (periplasm), EC 3.4.16.4
   H2O + Two linked disacharide pentapeptide and tetrapeptide murein units (uncrosslinked, middle of chain) → D-Alanine + Two linked disacharide tetrapeptide murein units (uncrosslinked, middle of chain)  (periplasm)
   Genes: CLOINNGCF_964252155_15540

9. Murein polymerizing transglycosylase 2 (three linked units)
   Two linked disacharide pentapeptide murein units (uncrosslinked, middle of chain) [periplasm] + Undecaprenyl-diphospho-N-acetylmuramoyl-(N-acetylglucosamine)-L-ala-D-glu-meso-2,6-diaminopimeloyl-D-ala-D-ala [cytosol] → H+ [cytosol] + Three linked disacharide pentapeptide murein units (uncrosslinked, middle of chain) [periplasm] + Undecaprenyl diphosphate [cytosol]
   Genes: CLOINNGCF_964252155_00290 or CLOINNGCF_964252155_06535 or CLOINNGCF_964252155_11720 or CLOINNGCF_964252155_18745 or (CLOINNGCF_964252155_00290 and CLOINNGCF_964252155_18745) or (CLOINNGCF_964252155_06535 and CLOINNGCF_964252155_11720) or (CLOINNGCF_964252155_11720 and CLOINNGCF_964252155_18745)

10. Murein crosslinking transpeptidase 1A:(A2pm->D-ala) (periplasm)
   Three linked disacharide pentapeptide murein units (uncrosslinked, middle of chain) → 2 D-Alanine + Three disacharide linked murein units (pentapeptide crosslinked tetrapeptide (A2pm->D-ala) tetrapeptide corsslinked tetrapeptide (A2pm->D-ala)) (middle of chain)  (periplasm)
   Genes: CLOINNGCF_964252155_06535 or CLOINNGCF_964252155_18745

11. Murein D,D-carboxypeptidase (murein5px4px4p) (periplasm), EC 3.4.16.4
   H2O + Three disacharide linked murein units (pentapeptide crosslinked tetrapeptide (A2pm->D-ala) tetrapeptide corsslinked tetrapeptide (A2pm->D-ala)) (middle of chain) → D-Alanine + Three disacharide linked murein units (tetrapeptide crosslinked tetrapeptide (A2pm->D-ala) & tetrapeptide corsslinked tetrapeptide (A2pm->D-ala)) (middle of chain)  (periplasm)
   Genes: CLOINNGCF_964252155_15540

Genes: CLOINNGCF_964252155_06535, CLOINNGCF_964252155_18745, CLOINNGCF_964252155_15540, CLOINNGCF_964252155_00290, CLOINNGCF_964252155_11720, CLOINNGCF_964252155_19340